One subsystem of Lactobacillus casei BD-II (Tjmoutinho/Lactobacillus), a genome-scale metabolic model of Lacticaseibacillus casei: 7 reactions and 5 genes.
The model file names no subsystems; reactions are grouped by the subsystem or pathway that their identifiers have in BiGG, VMH, KEGG or MetaCyc, so a group may be only a fragment of its pathway.

1. UDP-N-acetylmuramoyl-L-alanyl-D-glutamate:L-lysine gamma-ligase (ADP-forming), EC 6.3.2.7
   ATP + L-Lysine + UDP-N-acetylmuramoyl-L-alanyl-D-glutamate <=> ADP + Phosphate + H+ + UDP-N-acetylmuramoyl-L-alanyl-D-glutamyl-L-lysine  (cytosol)
   Genes: 998820_._3_._peg_._787

2. Undecaprenyl-diphosphate phosphohydrolase, EC 3.6.1.27
   H2O + Bactoprenyl diphosphate => Phosphate + 2 H+ + Undecaprenylphosphate  (cytosol)
   Genes: 998820_._3_._peg_._972

3. UDPMurAc(oyl-L-Ala-D-gamma-Glu-L-Lys-D-Ala-D-Ala):undecaprenyl-phosphate phospho-N-acetylmuramoyl-pentapeptide-transferase, EC 2.7.8.13
   Undecaprenylphosphate + UDPMurAc(oyl-L-Ala-D-gamma-Glu-L-Lys-D-Ala-D-Ala) <=> UMP + MurAc(oyl-L-Ala-D-gamma-Glu-L-Lys-D-Ala-D-Ala)-diphospho- undecaprenol  (cytosol)
   Genes: 998820_._3_._peg_._1456

4. UDP-N-acetylmuramoyl-L-alanyl-gamma-D-glutamyl-meso-2,6-diaminopimeloyl-D-alanyl-D-alanine:undecaprenyl-phosphate phospho-N-acetylmuramoyl-pentapeptide-transferase, EC 2.7.8.13
   Undecaprenylphosphate + UDP-N-acetylmuramoyl-L-alanyl-D-glutamyl-6-carboxy-L-lysyl-D-alanyl- D-alanine <=> UMP + Undecaprenyl-diphospho-N-acetylmuramoyl-L-alanyl-D-glutamyl-meso-2-6-diaminopimeloyl-D-alanyl-D-alanine  (cytosol)
   Genes: 998820_._3_._peg_._1456

5. UDP-N-acetyl-D-glucosamine:undecaprenyl-diphospho-N-acetylmuramoyl-L-alanyl-gamma-D-glutamyl-meso-2,6-diaminopimeloyl-D-alanyl-D-alanine 4-beta-N-acetylglucosaminlytransferase, EC 2.4.1.227
   UDP-N-acetylglucosamine + Undecaprenyl-diphospho-N-acetylmuramoyl-L-alanyl-D-glutamyl-meso-2-6-diaminopimeloyl-D-alanyl-D-alanine <=> UDP + Undecaprenyl-diphospho-N-acetylmuramoyl--N-acetylglucosamine-L-ala-D-glu-meso-2-6-diaminopimeloyl-D-ala-D-ala  (cytosol)
   Genes: 998820_._3_._peg_._1458

6. UDP-N-acetyl-D-glucosamine:N-acetyl-alpha-D-muramyl(oyl-L-Ala-gamma-D-Glu-L-Lys-D-Ala-D-Ala)-diphosphoundecaprenol 4-beta-N-acetylglucosaminlytransferase, EC 2.4.1.227
   UDP-N-acetylglucosamine + MurAc(oyl-L-Ala-D-gamma-Glu-L-Lys-D-Ala-D-Ala)-diphospho- undecaprenol <=> UDP + Undecaprenyl-diphospho-N-acetylmuramoyl-(N-acetylglucosamine)-L-alanyl-gamma-D-glutamyl-L-lysyl-D-alanyl-D-alanine  (cytosol)
   Genes: 998820_._3_._peg_._1458

7. Undecaprenyl-diphospho-N-acetylmuramoyl-(N-acetylglucosamine)-L-alanyl-gamma-D-glutamyl-L-lysyl-D-alanyl-D-alanine:ammonia ligase (ADP-forming), EC 6.3.5.-
   ATP + NH3 + Undecaprenyl-diphospho-N-acetylmuramoyl-(N-acetylglucosamine)-L-alanyl-gamma-D-glutamyl-L-lysyl-D-alanyl-D-alanine => ADP + Phosphate + H+ + Undecaprenyl-diphospho-N-acetylmuramoyl-(N-acetylglucosamine)-L-alanyl-D-isoglutaminyl-L-lysyl-D-alanyl-D-alanine  (cytosol)
   Genes: 998820_._3_._peg_._1838

Genes: 998820_._3_._peg_._1458, 998820_._3_._peg_._1456, 998820_._3_._peg_._787, 998820_._3_._peg_._1838, 998820_._3_._peg_._972

Subsystem: Peptidoglycan biosynthesis